46228.0 (lanl/friendlyNets): Galactose metabolism
Organism: [Ruminococcus] lactaris
8 reactions and 11 genes.
The model file names no subsystems; reactions are grouped by the subsystem or pathway that their identifiers have in BiGG, VMH, KEGG or MetaCyc, so a group may be only a fragment of its pathway.

reaction | equation | compartment | EC | gene rule | PMID
rxn02314_c0: ATP:D-tagatose-6-phosphate 1-phosphotransferase | D-Tagatose 6-phosphate + ATP → D-Tagatose 1,6-biphosphate + ADP + H+ | cytosol | 2.7.1.11, 2.7.1.144, 2.7.1.56 | WP_117688440.1 or WP_005609068.1 or WP_270187620.1 | -
rxn00214_c0: UDPglucose 4-epimerase | UDP-glucose ⇌ UDP-galactose | cytosol | 5.1.3.2 | WP_005609166.1 or WP_270187947.1 | -
rxn00358_c0: UDP-D-galactopyranose furanomutase | UDP-galactose ⇌ UDP-D-galacto-1,4-furanose | cytosol | 5.4.99.9 | WP_005611252.1 | -
rxn00701_c0: UDPglucose:alpha-D-galactose-1-phosphate uridylyltransferase | UDP-glucose + D-Galactose 1-phosphate ⇌ UDP-galactose + Glucose-1-phosphate | cytosol | 2.7.7.12 | WP_005609393.1 | -
rxn06934_c0: Protein-N(pai)-phosphohistidine:sugar N(pai)-phosphotransferase | Dulcose + Protein N-pros-phosphohistidine ⇌ Protein histidine + Galactitol 1-phosphate | cytosol | 2.7.1.69 | WP_117688471.1 or WP_117688471.1 or WP_117688471.1 or WP_005611898.1 | -
rxn03504_c0: N-Acetyl-D-galactosamine 6-phosphate amidohydrolase | N-Acetyl-D-galactosamine 6-phosphate + H2O ⇌ D-Galactosamine 6-phosphate + Acetate | cytosol | 3.5.1.25 | WP_023921160.1 | -
rxn00808_c0: ATP:D-galactose 1-phosphotransferase | ATP + Galactose → ADP + H+ + D-Galactose 1-phosphate | cytosol | 2.7.1.6 | WP_005609394.1 | -
rxn00355_c0: UTP:alpha-D-galactose-1-phosphate uridylyltransferase | D-Galactose 1-phosphate + UTP → PPi + UDP-galactose | cytosol | 2.7.7.10 | WP_005609393.1 | -

Genes: WP_117688440.1, WP_005609068.1, WP_270187620.1, WP_005609166.1, WP_270187947.1, WP_005611252.1, WP_117688471.1, WP_005611898.1, WP_005609393.1, WP_023921160.1, WP_005609394.1